Methane metabolism - Cutibacterium acnes TypeIA2 P.acn33
KEGG pathway paz00680
Organism: Cutibacterium acnes TypeIA2 P.acn33 (Prokaryotes > Bacteria > Actinomycetota > Cutibacterium)
Derived from the reference map by orthology, which does not show that the pathway is active here.
Class: Metabolism > Energy metabolism

Serine biosynthesis, glycerate-3P => serine (module M00020, complete in this genome)
Step 1: 3-Phospho-D-glycerate => 3-Phosphonooxypyruvate. 3-Phospho-D-glycerate + NAD+ <=> 3-Phosphonooxypyruvate + NADH + H+ (R01513, EC 1.1.1.95). Catalysed by D-3-phosphoglycerate dehydrogenase / 2-oxoglutarate reductase: TIA2EST2_06240.
Step 2: 3-Phosphonooxypyruvate => O-Phospho-L-serine. O-Phospho-L-serine + 2-Oxoglutarate <=> 3-Phosphonooxypyruvate + L-Glutamate (R04173, EC 2.6.1.52). Catalysed by phosphoserine aminotransferase: TIA2EST2_02325.
Step 3: O-Phospho-L-serine => L-Serine. O-Phospho-L-serine + H2O <=> L-Serine + Orthophosphate (R00582, EC 3.1.3.3). Catalysed by phosphoserine phosphatase: TIA2EST2_09970.

Formaldehyde assimilation, ribulose monophosphate pathway (module M00345, partly present)
Step 1: D-Ribulose 5-phosphate + Formaldehyde => D-arabino-Hex-3-ulose 6-phosphate. Reaction R05338. No gene is listed for this step.
Step 2: D-arabino-Hex-3-ulose 6-phosphate => D-Fructose 6-phosphate. Reaction R05339. No gene is listed for this step.
Step 3: D-Fructose 6-phosphate => D-Fructose 1,6-bisphosphate. ATP + D-Fructose 6-phosphate <=> ADP + D-Fructose 1,6-bisphosphate (R00756, EC 2.7.1.11). Catalysed by 6-phosphofructokinase 1: TIA2EST2_11020; 6-phosphofructokinase 2: TIA2EST2_00720; ATP-dependent phosphofructokinase / diphosphate-dependent phosphofructokinase: TIA2EST2_00440.
Step 4: D-Fructose 1,6-bisphosphate <=> D-Glyceraldehyde 3-phosphate. D-Fructose 1,6-bisphosphate <=> Glycerone phosphate + D-Glyceraldehyde 3-phosphate (R01068, EC 4.1.2.13). Catalysed by fructose-bisphosphate aldolase, class I: TIA2EST2_09840; fructose-bisphosphate aldolase, class II: TIA2EST2_09780.

Further reactions
- Glycine => L-Serine. 5,10-Methylenetetrahydrofolate + Glycine + H2O <=> Tetrahydrofolate + L-Serine (R00945, EC 2.1.2.1). Catalysed by glycine hydroxymethyltransferase: TIA2EST2_01775.
- 2-Phospho-D-glycerate <=> Phosphoenolpyruvate. 2-Phospho-D-glycerate <=> Phosphoenolpyruvate + H2O (R00658, EC 4.2.1.11). Catalysed by enolase 1/2/3: eno (TIA2EST2_02650).
- Oxaloacetate => (S)-Malate. (S)-Malate + NAD+ <=> Oxaloacetate + NADH + H+ (R00342, EC 1.1.1.37). Catalysed by malate dehydrogenase: TIA2EST2_08470.
- (2R)-3-Sulfolactate => 3-Sulfopyruvate. (2R)-3-Sulfolactate + NAD+ <=> 3-Sulfopyruvate + NADH + H+ (R07136, EC 1.1.1.37). Catalysed by malate dehydrogenase: TIA2EST2_08470.
- L-Serine => 5,10-Methylenetetrahydromethanopterin. L-Serine + 5,6,7,8-Tetrahydromethanopterin <=> 5,10-Methylenetetrahydromethanopterin + Glycine + H2O (R09099, EC 2.1.2.1). Catalysed by glycine hydroxymethyltransferase: TIA2EST2_01775.
- 2-Phospho-D-glycerate <=> 3-Phospho-D-glycerate (R01518, EC 5.4.2.11). Catalysed by 2,3-bisphosphoglycerate-dependent phosphoglycerate mutase: TIA2EST2_01750, TIA2EST2_03995.

Modules complete in this genome
- Serine biosynthesis, glycerate-3P => serine (M00020)
